# Vitamin B6 metabolism - Staphylococcus aureus USA300-ISMMS1 (MRSA)
KEGG pathway saui00750
Organism: Staphylococcus aureus USA300-ISMMS1 (MRSA) (Prokaryotes > Bacteria > Bacilli > Staphylococcus)
Genes are placed on KEGG's reference pathway by orthology. The organism may not use every step.
Class: Metabolism > Metabolism of cofactors and vitamins

Reactions:
* D-Ribose 5-phosphate + D-Glyceraldehyde 3-phosphate + L-Glutamine => Pyridoxal phosphate. D-Ribose 5-phosphate + D-Glyceraldehyde 3-phosphate + L-Glutamine <=> Pyridoxal phosphate + L-Glutamate + 3 H2O + Orthophosphate (R10089, EC 4.3.3.6). Catalysed by pyridoxal 5'-phosphate synthase pdxS subunit: AZ30_02625; pyridoxal 5'-phosphate synthase pdxT subunit: AZ30_02630.
* O-Phospho-4-hydroxy-L-threonine => 4-Hydroxy-L-threonine. O-Phospho-4-hydroxy-L-threonine + H2O <=> 4-Hydroxy-L-threonine + Orthophosphate (R05086, EC 4.2.3.1). Catalysed by threonine synthase: AZ30_06465.
* Pyridoxal => Pyridoxal phosphate. ATP + Pyridoxal <=> ADP + Pyridoxal phosphate (R00174, EC 2.7.1.35). Catalysed by pyridoxine kinase: AZ30_02930.
* Pyridoxine => Pyridoxine phosphate. ATP + Pyridoxine <=> ADP + Pyridoxine phosphate (R01909, EC 2.7.1.35). Catalysed by pyridoxine kinase: AZ30_02930.
* Pyridoxamine => Pyridoxamine phosphate. ATP + Pyridoxamine <=> ADP + Pyridoxamine phosphate (R02493, EC 2.7.1.35). Catalysed by pyridoxine kinase: AZ30_02930.

Modules complete in this genome:
* Pyridoxal phosphate biosynthesis, R5P + glyceraldehyde-3P + glutamine => pyridoxal-P (M00916)
